Microbial metabolism in diverse environments - Caulobacter segnis (part 1 of 2)
KEGG pathway cse01120
Organism: Caulobacter segnis (Prokaryotes > Bacteria > Alphaproteobacteria > Caulobacter)
Genes are placed on KEGG's reference pathway by orthology. The organism may not use every step.
Class: Pathway map

[Pentose phosphate pathway, non-oxidative phase, fructose-6P => ribose-5P (module M00007, complete in this genome)]
Step 1: D-Fructose 6-phosphate + D-Glyceraldehyde 3-phosphate <=> D-Erythrose 4-phosphate + D-Xylulose 5-phosphate (R01067, EC 2.2.1.1). Catalysed by transketolase: Cseg_4106.
Step 2: D-Erythrose 4-phosphate + D-Fructose 6-phosphate <=> Sedoheptulose 7-phosphate + D-Glyceraldehyde 3-phosphate. Sedoheptulose 7-phosphate + D-Glyceraldehyde 3-phosphate <=> D-Erythrose 4-phosphate + D-Fructose 6-phosphate (R08575, EC 2.2.1.2). Catalysed by transaldolase: Cseg_1873, Cseg_4100.
Step 3: Sedoheptulose 7-phosphate + D-Glyceraldehyde 3-phosphate <=> D-Ribose 5-phosphate + D-Xylulose 5-phosphate (R01641, EC 2.2.1.1). Catalysed by transketolase: Cseg_4106.
Step 4: D-Xylulose 5-phosphate <=> D-Ribulose 5-phosphate. D-Ribulose 5-phosphate <=> D-Xylulose 5-phosphate (R01529, EC 5.1.3.1). Catalysed by ribulose-phosphate 3-epimerase: Cseg_0099.
Step 5: D-Ribulose 5-phosphate <=> D-Ribose 5-phosphate. D-Ribose 5-phosphate <=> D-Ribulose 5-phosphate (R01056, EC 5.3.1.6). Catalysed by ribose 5-phosphate isomerase A: Cseg_2952.

[Entner-Doudoroff pathway, glucose-6P => glyceraldehyde-3P + pyruvate (module M00008, complete in this genome)]
Step 1: beta-D-Glucose 6-phosphate <=> D-Glucono-1,5-lactone 6-phosphate. beta-D-Glucose 6-phosphate + NADP+ <=> D-Glucono-1,5-lactone 6-phosphate + NADPH + H+ (R02736, EC 1.1.1.363, 1.1.1.49). Catalysed by glucose-6-phosphate 1-dehydrogenase: Cseg_1373.
Step 2: D-Glucono-1,5-lactone 6-phosphate <=> 6-Phospho-D-gluconate. D-Glucono-1,5-lactone 6-phosphate + H2O <=> 6-Phospho-D-gluconate (R02035, EC 3.1.1.31). Catalysed by 6-phosphogluconolactonase: Cseg_1374.
Step 3: 6-Phospho-D-gluconate <=> 2-Dehydro-3-deoxy-6-phospho-D-gluconate. 6-Phospho-D-gluconate <=> 2-Dehydro-3-deoxy-6-phospho-D-gluconate + H2O (R02036, EC 4.2.1.12). Catalysed by phosphogluconate dehydratase: Cseg_1375.
Step 4: 2-Dehydro-3-deoxy-6-phospho-D-gluconate <=> D-Glyceraldehyde 3-phosphate + Pyruvate (R05605, EC 4.1.2.14). Catalysed by 2-dehydro-3-deoxyphosphogluconate aldolase / (4S)-4-hydroxy-2-oxoglutarate aldolase: Cseg_1555.

[Assimilatory sulfate reduction, sulfate => H2S (module M00176, complete in this genome)]
Step 1: Sulfate <=> Adenylyl sulfate. ATP + Sulfate <=> Diphosphate + Adenylyl sulfate (R00529, EC 2.7.7.4). Catalysed by bifunctional enzyme CysN/CysC: Cseg_1543; sulfate adenylyltransferase subunit 2: Cseg_1544.
Step 2: Adenylyl sulfate <=> 3'-Phosphoadenylyl sulfate. ATP + Adenylyl sulfate <=> ADP + 3'-Phosphoadenylyl sulfate (R00509, EC 2.7.1.25). Catalysed by bifunctional enzyme CysN/CysC: Cseg_1543.
Step 3: 3'-Phosphoadenylyl sulfate <=> Sulfite. Thioredoxin + 3'-Phosphoadenylyl sulfate <=> Thioredoxin disulfide + Sulfite + Adenosine 3',5'-bisphosphate (R02021, EC 1.8.4.8). Catalysed by phosphoadenosine phosphosulfate reductase: Cseg_1248.
Step 4: Sulfite <=> Hydrogen sulfide. Hydrogen sulfide + 3 NADP+ + 3 H2O <=> Sulfite + 3 NADPH + 3 H+ (R00858, EC 1.8.1.2). Catalysed by sulfite reductase (NADPH) flavoprotein alpha-component: Cseg_3549; sulfite reductase (NADPH) hemoprotein beta-component: Cseg_1246.

[Assimilatory nitrate reduction, nitrate => ammonia (module M00531, complete in this genome)]
Step 1: Nitrate <=> Nitrite. Nitrite + Acceptor + H2O <=> Nitrate + Reduced acceptor (R00798, EC 1.7.99.-). Catalysed by assimilatory nitrate reductase catalytic subunit: Cseg_2056.
Step 2: Nitrite <=> Ammonia. Ammonia + 3 NAD+ + 2 H2O <=> Nitrite + 3 NADH + 3 H+ (R00787, EC 1.7.1.4). Catalysed by nitrite reductase [NAD(P)H] small subunit: Cseg_2057; nitrite reductase [NAD(P)H] large subunit: Cseg_2058. Alternatively: Ammonia + 3 NADP+ + 2 H2O <=> Nitrite + 3 NADPH + 3 H+ (R00789, EC 1.7.1.4). Catalysed by nitrite reductase [NAD(P)H] small subunit: Cseg_2057; nitrite reductase [NAD(P)H] large subunit: Cseg_2058.

[CAM (Crassulacean acid metabolism), light (module M00169, complete in this genome)]
Step 1: (S)-Malate <=> Pyruvate + CO2. (S)-Malate + NADP+ <=> Pyruvate + CO2 + NADPH + H+ (R00216, EC 1.1.1.40). Catalysed by malate dehydrogenase (oxaloacetate-decarboxylating)(NADP+): Cseg_0131, Cseg_1074.
Step 2: Pyruvate <=> Phosphoenolpyruvate. ATP + Pyruvate + Orthophosphate <=> AMP + Phosphoenolpyruvate + Diphosphate (R00206, EC 2.7.9.1). Catalysed by pyruvate, orthophosphate dikinase: Cseg_1949.

[Ethylmalonyl pathway (module M00373, partly present)]
Step 1: Acetyl-CoA <=> Acetoacetyl-CoA. 2 Acetyl-CoA <=> CoA + Acetoacetyl-CoA (R00238, EC 2.3.1.16, 2.3.1.9). Catalysed by acetyl-CoA C-acetyltransferase: Cseg_0072, Cseg_0226, Cseg_0389, Cseg_0392, Cseg_0849, Cseg_1914, Cseg_2255, Cseg_2368, Cseg_2529, Cseg_3393, Cseg_3584.
Step 2: Acetoacetyl-CoA <=> (R)-3-Hydroxybutanoyl-CoA. (R)-3-Hydroxybutanoyl-CoA + NADP+ <=> Acetoacetyl-CoA + NADPH + H+ (R01977, EC 1.1.1.36). Catalysed by acetoacetyl-CoA reductase: Cseg_0393.
Step 3: (R)-3-Hydroxybutanoyl-CoA <=> Crotonoyl-CoA. (R)-3-Hydroxybutanoyl-CoA <=> Crotonoyl-CoA + H2O (R03027, EC 4.2.1.55). Catalysed by 3-hydroxybutyryl-CoA dehydratase: Cseg_3677, Cseg_3917.
Step 4: Crotonoyl-CoA <=> (2S)-Ethylmalonyl-CoA. (2S)-Ethylmalonyl-CoA + NADP+ <=> Crotonoyl-CoA + CO2 + NADPH + H+ (R09291, EC 1.3.1.85). Catalysed by crotonyl-CoA carboxylase/reductase: Cseg_3646.
Step 5: (2S)-Ethylmalonyl-CoA <=> (2R)-Ethylmalonyl-CoA (R09979, EC 5.1.99.1). Catalysed by methylmalonyl-CoA/ethylmalonyl-CoA epimerase: Cseg_2220.
Step 6: (2R)-Ethylmalonyl-CoA <=> (2S)-Methylsuccinyl-CoA (R09292, EC 5.4.99.63). Catalysed by ethylmalonyl-CoA mutase: Cseg_3643.
Step 7: (2S)-Methylsuccinyl-CoA <=> 2-Methylfumaryl-CoA. (2S)-Methylsuccinyl-CoA + Electron-transferring flavoprotein <=> 2-Methylfumaryl-CoA + Reduced electron-transferring flavoprotein (R09293, EC 1.3.8.12). Catalysed by (2S)-methylsuccinyl-CoA dehydrogenase: Cseg_3655.
Step 8: 2-Methylfumaryl-CoA <=> L-erythro-3-Methylmalyl-CoA. L-erythro-3-Methylmalyl-CoA <=> 2-Methylfumaryl-CoA + H2O (R05076, EC 4.2.1.148). Catalysed by 2-methylfumaryl-CoA hydratase: Cseg_4148.
Step 9: L-erythro-3-Methylmalyl-CoA <=> Propanoyl-CoA + Glyoxylate. Propanoyl-CoA + Glyoxylate <=> L-erythro-3-Methylmalyl-CoA (R00934, EC 4.1.3.24). Catalysed by malyl-CoA/(S)-citramalyl-CoA lyase: Cseg_3490.
Step 10: Glyoxylate <=> L-Malyl-CoA. L-Malyl-CoA <=> Acetyl-CoA + Glyoxylate (R00473, EC 4.1.3.24). Catalysed by malyl-CoA/(S)-citramalyl-CoA lyase: Cseg_3490.
Step 11: L-Malyl-CoA <=> (S)-Malate. Reaction R10612. No gene is listed for this step.
Step 12: From the product of step 9: Propanoyl-CoA <=> (S)-Methylmalonyl-CoA. ATP + Propanoyl-CoA + HCO3- <=> ADP + Orthophosphate + (S)-Methylmalonyl-CoA (R01859, EC 6.4.1.3). Catalysed by propionyl-CoA carboxylase alpha subunit: Cseg_2829; propionyl-CoA carboxylase beta subunit: Cseg_1538.
Step 13: (S)-Methylmalonyl-CoA <=> (R)-Methylmalonyl-CoA. (R)-Methylmalonyl-CoA <=> (S)-Methylmalonyl-CoA (R02765, EC 5.1.99.1). Catalysed by methylmalonyl-CoA/ethylmalonyl-CoA epimerase: Cseg_2220.
Step 14: (R)-Methylmalonyl-CoA <=> Succinyl-CoA (R00833, EC 5.4.99.2). Catalysed by methylmalonyl-CoA mutase: Cseg_3167, Cseg_3168.

[Reductive pentose phosphate cycle (Calvin cycle) (module M00165, partly present)]
Step 1: CO2 + D-Ribulose 1,5-bisphosphate <=> 3-Phospho-D-glycerate. Reaction R00024. No gene is listed for this step.
Step 2: 3-Phospho-D-glycerate <=> 3-Phospho-D-glyceroyl phosphate. ATP + 3-Phospho-D-glycerate <=> ADP + 3-Phospho-D-glyceroyl phosphate (R01512, EC 2.7.2.3). Catalysed by phosphoglycerate kinase: Cseg_0669.
Step 3: 3-Phospho-D-glyceroyl phosphate <=> D-Glyceraldehyde 3-phosphate. D-Glyceraldehyde 3-phosphate + Orthophosphate + NAD+ <=> 3-Phospho-D-glyceroyl phosphate + NADH + H+ (R01061, EC 1.2.1.12). Catalysed by glyceraldehyde 3-phosphate dehydrogenase (phosphorylating): Cseg_0670.
Step 4: D-Glyceraldehyde 3-phosphate <=> Glycerone phosphate (R01015, EC 5.3.1.1). Catalysed by triosephosphate isomerase (TIM): Cseg_2181.
Step 5: D-Glyceraldehyde 3-phosphate + Glycerone phosphate <=> D-Fructose 1,6-bisphosphate. D-Fructose 1,6-bisphosphate <=> Glycerone phosphate + D-Glyceraldehyde 3-phosphate (R01068, EC 4.1.2.13). Catalysed by fructose-bisphosphate aldolase, class II: Cseg_0668.
Step 6: D-Fructose 1,6-bisphosphate <=> D-Fructose 6-phosphate. D-Fructose 1,6-bisphosphate + H2O <=> D-Fructose 6-phosphate + Orthophosphate (R00762, EC 3.1.3.11). Catalysed by fructose-1,6-bisphosphatase I: Cseg_1685; fructose-1,6-bisphosphatase II / sedoheptulose-1,7-bisphosphatase: Cseg_1684.
Step 7: D-Fructose 6-phosphate + D-Glyceraldehyde 3-phosphate <=> D-Erythrose 4-phosphate + D-Xylulose 5-phosphate. Reaction R01067 (Cseg_4106), as in step 1 of module M00007.
Step 8: D-Erythrose 4-phosphate + Glycerone phosphate <=> Sedoheptulose 1,7-bisphosphate. Sedoheptulose 1,7-bisphosphate <=> Glycerone phosphate + D-Erythrose 4-phosphate (R01829, EC 4.1.2.13). Catalysed by fructose-bisphosphate aldolase, class II: Cseg_0668.
Step 9: From the product of step 7: D-Erythrose 4-phosphate + D-Fructose 6-phosphate <=> Sedoheptulose 7-phosphate + D-Glyceraldehyde 3-phosphate. Reaction R08575 (Cseg_1873, Cseg_4100), as in step 2 of module M00007.
Step 10: From the product of step 8: Sedoheptulose 1,7-bisphosphate <=> Sedoheptulose 7-phosphate. Sedoheptulose 1,7-bisphosphate + H2O <=> Sedoheptulose 7-phosphate + Orthophosphate (R01845, EC 3.1.3.11, 3.1.3.37). Catalysed by fructose-1,6-bisphosphatase II / sedoheptulose-1,7-bisphosphatase: Cseg_1684.
Step 11: Sedoheptulose 7-phosphate + D-Glyceraldehyde 3-phosphate <=> D-Ribose 5-phosphate + D-Xylulose 5-phosphate. Reaction R01641 (Cseg_4106), as in step 3 of module M00007.
Step 12: D-Ribose 5-phosphate <=> D-Ribulose 5-phosphate. Reaction R01056 (Cseg_2952), as in step 5 of module M00007.
Step 13: From the product of step 11: D-Xylulose 5-phosphate <=> D-Ribulose 5-phosphate. Reaction R01529 (Cseg_0099), as in step 4 of module M00007.
Step 14: D-Ribulose 5-phosphate <=> D-Ribulose 1,5-bisphosphate. Reaction R01523. No gene is listed for this step.

[3-Hydroxypropionate bi-cycle (module M00376, partly present)]
Step 1: Acetyl-CoA <=> Malonyl-CoA. ATP + Acetyl-CoA + HCO3- <=> ADP + Orthophosphate + Malonyl-CoA (R00742, EC 6.4.1.2). Catalysed by acetyl-CoA carboxylase, biotin carboxylase subunit: Cseg_2174; acetyl-CoA carboxylase carboxyl transferase subunit alpha: Cseg_3486; acetyl-CoA carboxylase carboxyl transferase subunit beta: Cseg_0143; acetyl-CoA carboxylase biotin carboxyl carrier protein: Cseg_2173.
Step 2: Malonyl-CoA <=> 3-Oxopropanoate. Reaction R00740. No gene is listed for this step.
Step 3: 3-Oxopropanoate <=> 3-Hydroxypropanoate. Reaction R09289. No gene is listed for this step.
Step 4: 3-Hydroxypropanoate <=> 3-Hydroxypropionyl-CoA. Reaction R09286. No gene is listed for this step.
Step 5: 3-Hydroxypropionyl-CoA <=> Propenoyl-CoA. 3-Hydroxypropionyl-CoA <=> Propenoyl-CoA + H2O (R03045, EC 4.2.1.17). Catalysed by enoyl-CoA hydratase: Cseg_1652, Cseg_1964, Cseg_3787, Cseg_4266.
Step 6: Propenoyl-CoA <=> Propanoyl-CoA. Reaction R00919. No gene is listed for this step.
Step 7: Propanoyl-CoA <=> (S)-Methylmalonyl-CoA. Reaction R01859 (Cseg_2829, Cseg_1538), as in step 12 of module M00373.
Step 8: (S)-Methylmalonyl-CoA <=> (R)-Methylmalonyl-CoA. Reaction R02765 (Cseg_2220), as in step 13 of module M00373.
Step 9: (R)-Methylmalonyl-CoA <=> Succinyl-CoA. Reaction R00833 (Cseg_3167, Cseg_3168), as in step 14 of module M00373.
Step 10: Succinyl-CoA <=> Succinate. Reaction R00406. No gene is listed for this step.
Step 11: Succinate <=> Fumarate. Quinone + Succinate <=> Hydroquinone + Fumarate (R02164, EC 1.3.5.1). Catalysed by succinate dehydrogenase flavoprotein subunit: Cseg_0157; succinate dehydrogenase iron-sulfur subunit: Cseg_0158; succinate dehydrogenase cytochrome b subunit: Cseg_0155; succinate dehydrogenase membrane anchor subunit: Cseg_0156.
Step 12: Fumarate <=> (S)-Malate. (S)-Malate <=> Fumarate + H2O (R01082, EC 4.2.1.2). Catalysed by fumarate hydratase, class II: Cseg_1309.
Step 13: (S)-Malate <=> L-Malyl-CoA. Reaction R00406. No gene is listed for this step.
Step 14: L-Malyl-CoA <=> Acetyl-CoA + Glyoxylate. Reaction R00473 (Cseg_3490), as in step 10 of module M00373.
Step 15: From the product of step 6: Propanoyl-CoA <=> L-erythro-3-Methylmalyl-CoA. Reaction R00934 (Cseg_3490), as in step 9 of module M00373.
Step 16: L-erythro-3-Methylmalyl-CoA <=> 2-Methylfumaryl-CoA. Reaction R05076 (Cseg_4148), as in step 8 of module M00373.
Step 17: 2-Methylfumaryl-CoA <=> 3-Methylfumaryl-CoA. Reaction R09283. No gene is listed for this step.
Step 18: 3-Methylfumaryl-CoA <=> (3S)-Citramalyl-CoA. Reaction R09282. No gene is listed for this step.
Step 19: (3S)-Citramalyl-CoA <=> Acetyl-CoA + Pyruvate (R00237, EC 4.1.3.25). Catalysed by malyl-CoA/(S)-citramalyl-CoA lyase: Cseg_3490.

[Pentose phosphate pathway (Pentose phosphate cycle) (module M00004, partly present)]
Step 1: beta-D-Glucose 6-phosphate <=> D-Glucono-1,5-lactone 6-phosphate. Reaction R02736 (Cseg_1373), as in step 1 of module M00008. Alternatively: beta-D-Glucose 6-phosphate + NAD+ <=> D-Glucono-1,5-lactone 6-phosphate + NADH + H+ (R10907, EC 1.1.1.363). Catalysed by glucose-6-phosphate 1-dehydrogenase: Cseg_1373.
Step 2: D-Glucono-1,5-lactone 6-phosphate <=> 6-Phospho-D-gluconate. Reaction R02035 (Cseg_1374), as in step 2 of module M00008.
Step 3: 6-Phospho-D-gluconate <=> D-Ribulose 5-phosphate. Reaction R01528 or R10221. No gene is listed for this step.
Step 4: D-Ribulose 5-phosphate <=> D-Xylulose 5-phosphate. Reaction R01529 (Cseg_0099), as in step 4 of module M00007.
Step 5: From the product of step 3: D-Ribulose 5-phosphate <=> D-Ribose 5-phosphate. Reaction R01056 (Cseg_2952), as in step 5 of module M00007.
Step 6: D-Ribose 5-phosphate + D-Xylulose 5-phosphate <=> Sedoheptulose 7-phosphate + D-Glyceraldehyde 3-phosphate. Reaction R01641 (Cseg_4106), as in step 3 of module M00007.
Step 7: Sedoheptulose 7-phosphate + D-Glyceraldehyde 3-phosphate <=> D-Erythrose 4-phosphate + D-Fructose 6-phosphate. Reaction R08575 (Cseg_1873, Cseg_4100), as in step 2 of module M00007.
Step 8: D-Erythrose 4-phosphate + D-Xylulose 5-phosphate <=> D-Fructose 6-phosphate + D-Glyceraldehyde 3-phosphate. Reaction R01067 (Cseg_4106), as in step 1 of module M00007.
Step 9: D-Fructose 6-phosphate <=> alpha-D-Glucose 6-phosphate. alpha-D-Glucose 6-phosphate <=> D-Fructose 6-phosphate (R13199, EC 5.3.1.9). Catalysed by glucose-6-phosphate isomerase: Cseg_3932.
Step 10: alpha-D-Glucose 6-phosphate <=> beta-D-Glucose 6-phosphate (R02739, EC 5.3.1.9). Catalysed by glucose-6-phosphate isomerase: Cseg_3932.

[Formaldehyde assimilation, serine pathway (module M00346, partly present)]
Step 1: Glycine <=> L-Serine. 5,10-Methylenetetrahydrofolate + Glycine + H2O <=> Tetrahydrofolate + L-Serine (R00945, EC 2.1.2.1). Catalysed by glycine hydroxymethyltransferase: Cseg_1657.
Step 2: L-Serine <=> Hydroxypyruvate. Reaction R00588. No gene is listed for this step.
Step 3: Hydroxypyruvate <=> D-Glycerate. D-Glycerate + NAD+ <=> Hydroxypyruvate + NADH + H+ (R01388, EC 1.1.1.26). Catalysed by glyoxylate reductase: Cseg_4172.
Step 4: D-Glycerate <=> 2-Phospho-D-glycerate. D-Glycerate + ATP <=> 2-Phospho-D-glycerate + ADP (R08572, EC 2.7.1.165). Catalysed by glycerate 2-kinase: Cseg_2978.
Step 5: 2-Phospho-D-glycerate <=> Phosphoenolpyruvate. 2-Phospho-D-glycerate <=> Phosphoenolpyruvate + H2O (R00658, EC 4.2.1.11). Catalysed by enolase 1/2/3: Cseg_1965.
Step 6: Phosphoenolpyruvate <=> Oxaloacetate. Reaction R00345. No gene is listed for this step.
Step 7: Oxaloacetate <=> (S)-Malate. (S)-Malate + NAD+ <=> Oxaloacetate + NADH + H+ (R00342, EC 1.1.1.37). Catalysed by malate dehydrogenase: Cseg_4147.
Step 8: (S)-Malate <=> L-Malyl-CoA. Reaction R01256. No gene is listed for this step.
Step 9: L-Malyl-CoA <=> Glyoxylate. Reaction R00473 (Cseg_3490), as in step 10 of module M00373.
Step 10: Glyoxylate <=> Glycine. Reaction R00588. No gene is listed for this step.

[Galacturonate degradation, bacteria, galacturonate => pyruvate + glyceraldehyde-3P (module M00631, partly present)]
Step 1: D-Galacturonate <=> D-Tagaturonate (R01983, EC 5.3.1.12). Catalysed by glucuronate isomerase: Cseg_1551.
Step 2: D-Tagaturonate <=> D-Altronate. Reaction R02555. No gene is listed for this step.
Step 3: D-Altronate <=> 2-Dehydro-3-deoxy-D-gluconate. D-Altronate <=> 2-Dehydro-3-deoxy-D-gluconate + H2O (R01540, EC 4.2.1.7). Catalysed by altronate hydrolase: Cseg_1549; altronate dehydratase large subunit: Cseg_1831.
Step 4: 2-Dehydro-3-deoxy-D-gluconate <=> 2-Dehydro-3-deoxy-6-phospho-D-gluconate. ATP + 2-Dehydro-3-deoxy-D-gluconate <=> ADP + 2-Dehydro-3-deoxy-6-phospho-D-gluconate (R01541, EC 2.7.1.45). Catalysed by 2-dehydro-3-deoxygluconokinase: Cseg_1556.
Step 5: 2-Dehydro-3-deoxy-6-phospho-D-gluconate <=> Pyruvate + D-Glyceraldehyde 3-phosphate. Reaction R05605 (Cseg_1555), as in step 4 of module M00008.

[Dimethylsulfoniopropionate (DMSP) degradation, demethylation pathway, DMSP => methanethiol (module M00990, partly present)]
Step 1: S,S-Dimethyl-beta-propiothetin <=> 3-(Methylthio)propanoate. Reaction R10333. No gene is listed for this step.
Step 2: 3-(Methylthio)propanoate <=> 3-(Methylthio)propanoyl-CoA. ATP + 3-(Methylthio)propanoate + CoA <=> AMP + Diphosphate + 3-(Methylthio)propanoyl-CoA (R10820, EC 6.2.1.44). Catalysed by 3-(methylthio)propionyl---CoA ligase: Cseg_0711, Cseg_2371, Cseg_2531, Cseg_3963.
Step 3: 3-(Methylthio)propanoyl-CoA <=> 3-(Methylthio)acryloyl-CoA. 3-(Methylthio)propanoyl-CoA + Acceptor <=> 3-(Methylthio)acryloyl-CoA + Reduced acceptor (R11130, EC 1.3.99.41). Catalysed by 3-(methylsulfanyl)propanoyl-CoA dehydrogenase: Cseg_0075, Cseg_0299.
Step 4: 3-(Methylthio)acryloyl-CoA <=> Methanethiol + Acetaldehyde. Reaction R10936. No gene is listed for this step.

[Further reactions]
* Crotonoyl-CoA <=> (S)-3-Hydroxybutanoyl-CoA. (S)-3-Hydroxybutanoyl-CoA <=> Crotonoyl-CoA + H2O (R03026, EC 4.2.1.17). Catalysed by enoyl-CoA hydratase: Cseg_1652, Cseg_1964, Cseg_3787, Cseg_4266.
* (S)-3-Hydroxybutanoyl-CoA <=> Acetoacetyl-CoA. (S)-3-Hydroxybutanoyl-CoA + NAD+ <=> Acetoacetyl-CoA + NADH + H+ (R01975, EC 1.1.1.35). Catalysed by 3-hydroxyacyl-CoA dehydrogenase: Cseg_0771.
* 2-Hydroxy-2,4-pentadienoate <=> 4-Hydroxy-2-oxopentanoate. 2-Hydroxy-2,4-pentadienoate + H2O <=> 4-Hydroxy-2-oxopentanoate (R02601, EC 4.2.1.80). Catalysed by 2-keto-4-pentenoate hydratase: Cseg_1571.
* Succinate <=> Succinyl-CoA. ATP + Succinate + CoA <=> ADP + Orthophosphate + Succinyl-CoA (R00405, EC 6.2.1.5). Catalysed by succinyl-CoA synthetase alpha subunit: Cseg_3806; succinyl-CoA synthetase beta subunit: Cseg_3807.
* 2-Oxoglutarate <=> Isocitrate. Isocitrate + NADP+ <=> 2-Oxoglutarate + CO2 + NADPH + H+ (R00267, EC 1.1.1.42). Catalysed by isocitrate dehydrogenase: Cseg_1184.
* Oxaloacetate + Acetyl-CoA <=> Citrate. Citrate + CoA <=> Acetyl-CoA + H2O + Oxaloacetate (R00351, EC 2.3.3.1). Catalysed by citrate synthase: Cseg_2193, Cseg_4131, Cseg_4132.
* Isocitrate <=> Oxalosuccinate. Isocitrate + NADP+ <=> Oxalosuccinate + NADPH + H+ (R01899, EC 1.1.1.42). Catalysed by isocitrate dehydrogenase: Cseg_1184.
* Oxalosuccinate <=> 2-Oxoglutarate. Oxalosuccinate <=> 2-Oxoglutarate + CO2 (R00268, EC 1.1.1.42). Catalysed by isocitrate dehydrogenase: Cseg_1184.
* 2-Oxoglutarate <=> L-Glutamate. L-Glutamate + NADP+ + H2O <=> 2-Oxoglutarate + Ammonia + NADPH + H+ (R00248, EC 1.4.1.13). Catalysed by glutamate synthase (NADPH) large chain: Cseg_4092; glutamate synthase (NADPH) small chain: Cseg_4091.
* 5-Oxopentanoate <=> Glutarate. 5-Oxopentanoate + NAD+ + H2O <=> Glutarate + NADH + H+ (R02401, EC 1.2.1.20). Catalysed by succinate-semialdehyde dehydrogenase / glutarate-semialdehyde dehydrogenase: Cseg_0814.
* L-Lysine <=> D-Lysine (R00460, EC 5.1.1.10). Catalysed by amino-acid racemase: Cseg_0644.
* L-2-Aminoadipate 6-semialdehyde <=> L-2-Aminoadipate (R13037). Catalysed by L-aminoadipate-semialdehyde dehydrogenase: Cseg_2668.
* trans-Cinnamate <=> cis-3-(3-Carboxyethenyl)-3,5-cyclohexadiene-1,2-diol. trans-Cinnamate + Oxygen + NADH + H+ <=> cis-3-(3-Carboxyethenyl)-3,5-cyclohexadiene-1,2-diol + NAD+ (R06783, EC 1.14.12.19). Catalysed by 3-phenylpropionate/trans-cinnamate dioxygenase ferredoxin reductase component: Cseg_0159, Cseg_3012.
* trans-3-Hydroxycinnamate <=> trans-2,3-Dihydroxycinnamate. trans-3-Hydroxycinnamate + Oxygen + NADH + H+ <=> trans-2,3-Dihydroxycinnamate + H2O + NAD+ (R06787, EC 1.14.13.127). Catalysed by 3-(3-hydroxy-phenyl)propionate hydroxylase: Cseg_1743.
* p-Tolualdehyde <=> Toluate. p-Tolualdehyde + NADP+ + H2O <=> Toluate + NADPH + H+ (R05289, EC 1.2.1.28). Catalysed by benzaldehyde dehydrogenase (NAD): Cseg_1739, Cseg_2346.
* 2-Methylbenzaldehyde <=> o-Toluate. 2-Methylbenzaldehyde + NADP+ + H2O <=> o-Toluate + NADPH + H+ (R05663, EC 1.2.1.28). Catalysed by benzaldehyde dehydrogenase (NAD): Cseg_1739, Cseg_2346.
* 3-Methylbenzaldehyde <=> m-Methylbenzoate. 3-Methylbenzaldehyde + NADP+ + H2O <=> m-Methylbenzoate + NADPH + H+ (R05664, EC 1.2.1.28). Catalysed by benzaldehyde dehydrogenase (NAD): Cseg_1739, Cseg_2346.
* 2-(1,2-Epoxy-1,2-dihydrophenyl)acetyl-CoA <=> 2-Oxepin-2(3H)-ylideneacetyl-CoA (R09837, EC 5.3.3.18). Catalysed by 2-(1,2-epoxy-1,2-dihydrophenyl)acetyl-CoA isomerase: Cseg_2142.
* 3-Oxo-5,6-dehydrosuberyl-CoA <=> 5-Carboxy-2-pentenoyl-CoA. 3-Oxo-5,6-dehydrosuberyl-CoA + CoA <=> 5-Carboxy-2-pentenoyl-CoA + Acetyl-CoA (R09839, EC 2.3.1.223). Catalysed by 2-(1,2-epoxy-1,2-dihydrophenyl)acetyl-CoA isomerase: Cseg_2142.
* 5-Carboxy-2-pentenoyl-CoA <=> (3S)-3-Hydroxyadipyl-CoA. 5-Carboxy-2-pentenoyl-CoA + H2O <=> (3S)-3-Hydroxyadipyl-CoA (R06942, EC 4.2.1.17). Catalysed by enoyl-CoA hydratase: Cseg_1652, Cseg_1964, Cseg_3787, Cseg_4266.
* (3S)-3-Hydroxyadipyl-CoA <=> 3-Oxoadipyl-CoA. (3S)-3-Hydroxyadipyl-CoA + NAD+ <=> 3-Oxoadipyl-CoA + NADH + H+ (R06941, EC 1.1.1.157). Catalysed by 3-hydroxybutyryl-CoA dehydrogenase: Cseg_3668.
* 3-Oxoadipyl-CoA <=> Succinyl-CoA. Succinyl-CoA + Acetyl-CoA <=> CoA + 3-Oxoadipyl-CoA (R00829, EC 2.3.1.16, 2.3.1.174). Catalysed by acetyl-CoA acyltransferase: Cseg_0226, Cseg_2368, Cseg_2529, Cseg_3584; 3-oxoadipyl-CoA thiolase: Cseg_1757.
* Acetate <=> Acetyl-CoA. ATP + Acetate + CoA <=> AMP + Diphosphate + Acetyl-CoA (R00235, EC 6.2.1.1). Catalysed by acetyl-CoA synthetase: Cseg_4066.
* 10-Formyltetrahydrofolate <=> 5,10-Methenyltetrahydrofolate. 5,10-Methenyltetrahydrofolate + H2O <=> 10-Formyltetrahydrofolate + H+ (R01655, EC 3.5.4.9). Catalysed by methylenetetrahydrofolate dehydrogenase (NADP+) / methenyltetrahydrofolate cyclohydrolase: Cseg_2667.
* 5,10-Methenyltetrahydrofolate <=> 5,10-Methylenetetrahydrofolate. 5,10-Methylenetetrahydrofolate + NADP+ <=> 5,10-Methenyltetrahydrofolate + NADPH (R01220, EC 1.5.1.5). Catalysed by methylenetetrahydrofolate dehydrogenase (NADP+) / methenyltetrahydrofolate cyclohydrolase: Cseg_2667.
* 5,10-Methylenetetrahydrofolate <=> 5-Methyltetrahydrofolate. 5-Methyltetrahydrofolate + NAD+ <=> 5,10-Methylenetetrahydrofolate + NADH + H+ (R07168, EC 1.5.1.54). Catalysed by methylenetetrahydrofolate reductase (NADH): Cseg_1280.
* (2R)-3-Sulfolactate <=> 3-Sulfopyruvate. (2R)-3-Sulfolactate + NAD+ <=> 3-Sulfopyruvate + NADH + H+ (R07136, EC 1.1.1.37). Catalysed by malate dehydrogenase: Cseg_4147.
* L-Aspartate <=> 4-Phospho-L-aspartate. ATP + L-Aspartate <=> ADP + 4-Phospho-L-aspartate (R00480, EC 2.7.2.4). Catalysed by aspartate kinase: Cseg_0894.
* 4-Phospho-L-aspartate <=> L-Aspartate 4-semialdehyde. L-Aspartate 4-semialdehyde + Orthophosphate + NADP+ <=> 4-Phospho-L-aspartate + NADPH + H+ (R02291, EC 1.2.1.11). Catalysed by aspartate-semialdehyde dehydrogenase: Cseg_0221, Cseg_3902.
* 3-Oxopropanoate <=> Acetyl-CoA. 3-Oxopropanoate + CoA + NAD+ <=> Acetyl-CoA + CO2 + NADH + H+ (R00705, EC 1.2.1.18, 1.2.1.27). Catalysed by malonate-semialdehyde dehydrogenase (acetylating) / methylmalonate-semialdehyde dehydrogenase: Cseg_2930.
* 3-Oxopropanoate <=> Acetyl-CoA. 3-Oxopropanoate + CoA + NADP+ <=> Acetyl-CoA + CO2 + NADPH + H+ (R00706, EC 1.2.1.18). Catalysed by malonate-semialdehyde dehydrogenase (acetylating) / methylmalonate-semialdehyde dehydrogenase: Cseg_2930.
* 2-Oxo-2,3-dihydrofuran-5-acetate <=> 3-Oxoadipate. 2-Oxo-2,3-dihydrofuran-5-acetate + H2O <=> 3-Oxoadipate (R02991, EC 3.1.1.24). Catalysed by 3-oxoadipate enol-lactonase / 4-carboxymuconolactone decarboxylase: Cseg_2355.
* Benzaldehyde <=> Benzoate. Benzaldehyde + NAD+ + H2O <=> Benzoate + NADH + H+ (R01419, EC 1.2.1.28). Catalysed by benzaldehyde dehydrogenase (NAD): Cseg_1739, Cseg_2346.
* Nitrite <=> Nitric oxide. Nitric oxide + H2O + Ferricytochrome c <=> Nitrite + Ferrocytochrome c + H+ (R00783, EC 1.7.2.1). Catalysed by nitrite reductase (NO-forming): Cseg_3038.
* Nitrite <=> Nitric oxide. Nitric oxide + H2O + Oxidized azurin <=> Nitrite + Reduced azurin + H+ (R00785, EC 1.7.2.1). Catalysed by nitrite reductase (NO-forming): Cseg_3038.
* Nitric oxide <=> Nitrous oxide. 2 Nitric oxide + 2 Ferrocytochrome c + 2 H+ <=> Nitrous oxide + 2 Ferricytochrome c + H2O (R00294, EC 1.7.2.5). Catalysed by nitric oxide reductase subunit B: Cseg_3031.
* Acetaldehyde <=> Acetate. Acetaldehyde + NAD+ + H2O <=> Acetate + NADH + H+ (R00710, EC 1.2.1.3). Catalysed by aldehyde dehydrogenase (NAD+): Cseg_0581.
* Acetaldehyde <=> Acetate. Acetaldehyde + NADP+ + H2O <=> Acetate + NADPH + H+ (R00711, EC 1.2.1.-). Catalysed by aldehyde dehydrogenase: Cseg_4065.
* Glycolate <=> Glyoxylate. Glycolate + NAD+ <=> Glyoxylate + NADH + H+ (R00717, EC 1.1.1.26). Catalysed by glyoxylate reductase: Cseg_4172.
* Succinate <=> Succinyl-CoA. Succinyl-CoA + Acetate <=> Acetyl-CoA + Succinate (R10343, EC 2.8.3.18). Catalysed by succinyl-CoA:acetate CoA-transferase: Cseg_4264.
* Fumarate + Acetoacetate <=> 4-Fumarylacetoacetate. Acetoacetate + Fumarate <=> 4-Fumarylacetoacetate + H2O (R01364, EC 3.7.1.2). Catalysed by fumarylacetoacetate (FAA) hydrolase: Cseg_1158.
* Pyruvate <=> Phosphoenolpyruvate. ATP + Pyruvate <=> ADP + Phosphoenolpyruvate (R00200, EC 2.7.1.40). Catalysed by pyruvate kinase: Cseg_1380.
* Phosphonoacetaldehyde <=> Acetaldehyde. Phosphonoacetaldehyde + H2O <=> Acetaldehyde + Orthophosphate (R00747, EC 3.11.1.1). Catalysed by phosphonoacetaldehyde hydrolase: Cseg_3206.
* Pyruvate <=> Acetyl-CoA. Pyruvate + CoA + NAD+ <=> Acetyl-CoA + CO2 + NADH + H+ (R00209, EC 1.2.1.104). Catalysed by pyruvate dehydrogenase E1 component subunit alpha: Cseg_1967; pyruvate dehydrogenase E1 component subunit beta: Cseg_1968; dihydrolipoyl dehydrogenase: Cseg_1971, Cseg_3801; pyruvate dehydrogenase E2 component (dihydrolipoyllysine-residue acetyltransferase): Cseg_1969.
* Pyruvate + Succinate semialdehyde <=> 2,4-Dihydroxyhept-2-enedioate. Succinate semialdehyde + Pyruvate <=> 2,4-Dihydroxyhept-2-enedioate (R01647, EC 4.1.2.52). Catalysed by 4-hydroxy-2-oxoheptanedioate aldolase: Cseg_3019.
* Succinate semialdehyde <=> Succinate. Succinate semialdehyde + NAD+ + H2O <=> Succinate + NADH + H+ (R00713, EC 1.2.1.16). Catalysed by succinate-semialdehyde dehydrogenase / glutarate-semialdehyde dehydrogenase: Cseg_0814.
* Succinate semialdehyde <=> Succinate. Succinate semialdehyde + NADP+ + H2O <=> Succinate + NADPH + H+ (R00714, EC 1.2.1.16, 1.2.1.79). Catalysed by succinate-semialdehyde dehydrogenase / glutarate-semialdehyde dehydrogenase: Cseg_0814.
* (S)-3-Hydroxybutanoyl-CoA <=> Acetoacetyl-CoA. (S)-3-Hydroxybutanoyl-CoA + NADP+ <=> Acetoacetyl-CoA + NADPH + H+ (R01976, EC 1.1.1.157). Catalysed by 3-hydroxybutyryl-CoA dehydrogenase: Cseg_3668.
* Adipyl-CoA <=> 5-Carboxy-2-pentenoyl-CoA. Adipyl-CoA + FAD <=> 5-Carboxy-2-pentenoyl-CoA + FADH2 (R06943, EC 1.3.99.-). Catalysed by acyl-CoA dehydrogenase: Cseg_3758.
* L-Glutamate <=> L-Glutamine. 2 L-Glutamate + NADP+ <=> L-Glutamine + 2-Oxoglutarate + NADPH + H+ (R00114, EC 1.4.1.13). Catalysed by glutamate synthase (NADPH) large chain: Cseg_4092; glutamate synthase (NADPH) small chain: Cseg_4091.
* L-Glutamate <=> 2-Oxoglutarate. L-Glutamate + NAD+ + H2O <=> 2-Oxoglutarate + Ammonia + NADH + H+ (R00243, EC 1.4.1.2). Catalysed by glutamate dehydrogenase: Cseg_0084.
* 2-Oxoglutarate <=> Succinyl-CoA. 2-Oxoglutarate + CoA + NAD+ <=> Succinyl-CoA + CO2 + NADH + H+ (R08549, EC 1.2.1.105). Catalysed by 2-oxoglutarate dehydrogenase E1 component: Cseg_3805; dihydrolipoyl dehydrogenase: Cseg_1971, Cseg_3801; 2-oxoglutarate dehydrogenase E2 component (dihydrolipoamide succinyltransferase): Cseg_3804.
* L-Glutamate <=> L-Glutamyl-tRNA(Glu). tRNA(Glu) + L-Glutamate + ATP <=> L-Glutamyl-tRNA(Glu) + Diphosphate + AMP (R05578, EC 6.1.1.17). Catalysed by glutamyl-tRNA synthetase: Cseg_2192.
* (S)-4-Amino-5-oxopentanoate <=> 5-Aminolevulinate. 5-Aminolevulinate <=> (S)-4-Amino-5-oxopentanoate (R02272, EC 5.4.3.8). Catalysed by glutamate-1-semialdehyde 2,1-aminomutase: Cseg_0815.
* 5-Aminolevulinate <=> Porphobilinogen. 2 5-Aminolevulinate <=> Porphobilinogen + 2 H2O (R00036, EC 4.2.1.24). Catalysed by porphobilinogen synthase: Cseg_1647.
* Porphobilinogen <=> Hydroxymethylbilane. 4 Porphobilinogen + H2O <=> Hydroxymethylbilane + 4 Ammonia (R00084, EC 2.5.1.61). Catalysed by hydroxymethylbilane synthase: Cseg_0063.
* Hydroxymethylbilane <=> Uroporphyrinogen III. Hydroxymethylbilane <=> Uroporphyrinogen III + H2O (R03165, EC 4.2.1.75). Catalysed by uroporphyrinogen-III synthase: Cseg_0064.
* Uroporphyrinogen III <=> Precorrin 2. 2 S-Adenosyl-L-methionine + Uroporphyrinogen III <=> 2 S-Adenosyl-L-homocysteine + Precorrin 2 (R03194, EC 2.1.1.107). Catalysed by uroporphyrin-III C-methyltransferase: Cseg_1244, Cseg_2055.
* 3-Phospho-D-glycerate <=> 3-Phosphonooxypyruvate. 3-Phospho-D-glycerate + NAD+ <=> 3-Phosphonooxypyruvate + NADH + H+ (R01513, EC 1.1.1.95). Catalysed by D-3-phosphoglycerate dehydrogenase / 2-oxoglutarate reductase: Cseg_0705, Cseg_2984.
